One subsystem of 38347.3 (emmamglass/PATHGENN), a genome-scale metabolic model of Leptospira interrogans serovar Hardjo-prajitno: 12 reactions and 9 genes.
The model file names no subsystems; reactions are grouped by the subsystem or pathway that their identifiers have in BiGG, VMH, KEGG or MetaCyc, so a group may be only a fragment of its pathway.
The model names genes by KEGG entries, such as lil:LA_1144. These are probably homologs, not this organism's own genes.

1. 5-Amino-6-(5-Phosphoribitylamino)Uracil:Nadp+ 1'-Oxidoreductase, EC 1.1.1.193
   5-Amino-6--5-phosphoribitylaminouracil + NADP <-> NADPH + H+ + 5-Amino-6--5-phosphoribosylaminouracil  (cytosol)
   Genes: lil:LA_1144

2. 5-amino-6-(5-phosphoribitylamino)uracil phosphatase, EC 3.1.3.-, 3.1.3.104
   H2O + 5-Amino-6--5-phosphoribitylaminouracil -> 4--1-D-Ribitylamino-5-aminouracil + Phosphate  (cytosol)
   Genes: erm:EYR00_04730 or bcoh:BC6307_04420

3. 5-amino-6-(D-ribitylamino)uracil butanedionetransferase, EC 2.5.1.78
   3-4-dihydroxy-2-butanone4-phosphate + 4--1-D-Ribitylamino-5-aminouracil -> 6-7-Dimethyl-8--1-D-ribityllumazine + 2 H2O + Phosphate + H+  (cytosol)
   Genes: lic:LIC_10403

4. 6,7-Dimethyl-8-(1-D-ribityl)lumazine:6,7-dimethyl-8-(1-D-ribityl), EC 2.5.1.9
   H+ + 2 6-7-Dimethyl-8--1-D-ribityllumazine -> Riboflavin + 4--1-D-Ribitylamino-5-aminouracil  (cytosol)
   Genes: lil:LA_1145

5. ATP:riboflavin 5'-phosphotransferase, EC 2.7.1.26
   Riboflavin + ATP <-> ADP + FMN  (cytosol)
   Genes: lil:LA_3449 or sbr:SY1_23010

6. ATP:FMN adenylyltransferase, EC 2.7.7.2
   ATP + FMN -> FAD + PPi  (cytosol)
   Genes: lil:LA_3449 or sbr:SY1_23010

7. Fmn Hydrolase, EC 3.1.3.-, 3.1.3.102, 3.1.3.2
   H2O + FMN -> Phosphate + H+ + Riboflavin  (cytosol)
   Genes: erm:EYR00_04730

8. 3,4-Dihydroxy-2-butanone 4-phosphate synthase, EC 4.1.99.12
   D-Ribulose5-phosphate -> Formate + H+ + 3-4-dihydroxy-2-butanone4-phosphate  (cytosol)
   Genes: lil:LA_1147

9. GTP 7,8-8,9-dihydrolase (diphosphate-forming), EC 3.5.4.25
   3 H2O + GTP -> PPi + Formate + 3 H+ + 2,5-Diamino-6-(5'-phosphoribosylamino)-4-pyrimidineone  (cytosol)
   Genes: lil:LA_1147

10. 2,5-Diamino-6-hydroxy-4-(5-phosphoribosylamino)-pyrimidine 2-aminohydrolase, EC 3.5.4.26
   2,5-Diamino-6-(5'-phosphoribosylamino)-4-pyrimidineone + H2O + H+ -> 5-Amino-6--5-phosphoribosylaminouracil + NH3  (cytosol)
   Genes: lil:LA_1144

11. 2,5-Diamino-6-(5-Phospho-D-Ribitylamino)Pyrimidin-4(3H)-One:Nad+ 1'-Oxidoreductase, EC 1.1.1.302
   NADH + H+ + 2,5-Diamino-6-(5'-phosphoribosylamino)-4-pyrimidineone <-> 2,5-diamino-6-ribitylamino-4(3H)-pyrimidinone 5'-phosphate + NAD  (cytosol)
   Genes: lie:LIF_A3207

12. 2,5-Diamino-6-(5-Phospho-D-Ribitylamino)Pyrimidin-4(3H)-One:Nadp+ 1'-Oxidoreductase, EC 1.1.1.302
   NADPH + H+ + 2,5-Diamino-6-(5'-phosphoribosylamino)-4-pyrimidineone <-> NADP + 2,5-diamino-6-ribitylamino-4(3H)-pyrimidinone 5'-phosphate  (cytosol)
   Genes: lie:LIF_A3207

Genes: lil:LA_1144, lil:LA_3449, sbr:SY1_23010, erm:EYR00_04730, bcoh:BC6307_04420, lic:LIC_10403, lil:LA_1147, lie:LIF_A3207, lil:LA_1145

Subsystem: Riboflavin metabolism